One subsystem of ecModel (SysBioChalmers/EnzymeConstrained_humanModels), a genome-scale metabolic model of Homo sapiens: 59 reactions and 22 genes.
The model file names no subsystems; reactions are grouped by the subsystem or pathway that their identifiers have in BiGG, VMH, KEGG or MetaCyc, so a group may be only a fragment of its pathway.

reaction | equation | compartment | EC | gene rule | PMID
(arm) | CMP-N-acetylneuraminate + l2fn2m2masn -> pmet_HMR_7335 | Golgi apparatus | - | ST3GAL4 or ST3GAL3 | -
(arm) | keratan sulfate I biosynthesis, precursor 1 + UDP-N-acetylglucosamine -> pmet_HMR_7336 | Golgi apparatus | - | B3GNT7 or B3GNT2 or B4GAT1 or QTGAL or B3GNT4 or B3GNT8 or B3GNT3 | -
(arm) | keratan sulfate I biosynthesis, precursor 2 + UDP-galactose -> pmet_HMR_7337 | Golgi apparatus | - | B4GALT1 or B4GALT2 or B4GALT5 or B4GALT3 | -
(arm) | keratan sulfate I biosynthesis, precursor 3 + UDP-N-acetylglucosamine -> pmet_HMR_7338 | Golgi apparatus | - | B3GNT7 or B3GNT2 or B4GAT1 or QTGAL or B3GNT4 or B3GNT8 or B3GNT3 | -
(arm) | keratan sulfate I biosynthesis, precursor 4 + PAPS -> pmet_HMR_7339 | Golgi apparatus | - | CHST5 or CHST4 or CHST2 or CHST6 | -
(arm) | keratan sulfate I biosynthesis, precursor 5 + UDP-galactose -> pmet_HMR_7340 | Golgi apparatus | - | B4GALT1 or B4GALT2 or B4GALT5 or B4GALT3 | -
(arm) | keratan sulfate I biosynthesis, precursor 6 + UDP-N-acetylglucosamine -> pmet_HMR_7341 | Golgi apparatus | - | B3GNT7 or B3GNT2 or B4GAT1 or QTGAL or B3GNT4 or B3GNT8 or B3GNT3 | -
(arm) | keratan sulfate I biosynthesis, precursor 7 + PAPS -> pmet_HMR_7342 | Golgi apparatus | - | CHST5 or CHST4 or CHST2 or CHST6 | -
(arm) | keratan sulfate I biosynthesis, precursor 8 + UDP-galactose -> pmet_HMR_7343 | Golgi apparatus | - | B4GALT1 or B4GALT2 or B4GALT5 or B4GALT3 | -
(arm) | keratan sulfate I biosynthesis, precursor 9 + UDP-N-acetylglucosamine -> pmet_HMR_7344 | Golgi apparatus | - | B3GNT7 or B3GNT2 or B4GAT1 or QTGAL or B3GNT4 or B3GNT8 or B3GNT3 | -
(arm) | keratan sulfate I biosynthesis, precursor 10 + PAPS -> pmet_HMR_7345 | Golgi apparatus | - | CHST5 or CHST4 or CHST2 or CHST6 | -
(arm) | keratan sulfate I biosynthesis, precursor 11 + UDP-galactose -> pmet_HMR_7346 | Golgi apparatus | - | B4GALT1 or B4GALT2 or B4GALT5 or B4GALT3 | -
(arm) | keratan sulfate I biosynthesis, precursor 12 + UDP-N-acetylglucosamine -> pmet_HMR_7347 | Golgi apparatus | - | B3GNT7 or B3GNT2 or B4GAT1 or QTGAL or B3GNT4 or B3GNT8 or B3GNT3 | -
(arm) | keratan sulfate I biosynthesis, precursor 13 + PAPS -> pmet_HMR_7348 | Golgi apparatus | - | CHST5 or CHST4 or CHST2 or CHST6 | -
(arm) | keratan sulfate I biosynthesis, precursor 14 + UDP-galactose -> pmet_HMR_7349 | Golgi apparatus | - | B4GALT1 or B4GALT2 or B4GALT5 or B4GALT3 | -
(arm) | keratan sulfate I biosynthesis, precursor 15 + UDP-N-acetylglucosamine -> pmet_HMR_7350 | Golgi apparatus | - | B3GNT7 or B3GNT2 or B4GAT1 or QTGAL or B3GNT4 or B3GNT8 or B3GNT3 | -
(arm) | keratan sulfate I biosynthesis, precursor 16 + PAPS -> pmet_HMR_7351 | Golgi apparatus | - | CHST5 or CHST4 or CHST2 or CHST6 | -
(arm) | keratan sulfate I biosynthesis, precursor 17 + UDP-galactose -> pmet_HMR_7352 | Golgi apparatus | - | B4GALT1 or B4GALT2 or B4GALT5 or B4GALT3 | -
(arm) | keratan sulfate I biosynthesis, precursor 18 + UDP-N-acetylglucosamine -> pmet_HMR_7353 | Golgi apparatus | - | B3GNT7 or B3GNT2 or B4GAT1 or QTGAL or B3GNT4 or B3GNT8 or B3GNT3 | -
(arm) | keratan sulfate I biosynthesis, precursor 19 + PAPS -> pmet_HMR_7354 | Golgi apparatus | - | CHST5 or CHST4 or CHST2 or CHST6 | -
(arm) | keratan sulfate I biosynthesis, precursor 20 + UDP-galactose -> pmet_HMR_7355 | Golgi apparatus | - | B4GALT1 or B4GALT2 or B4GALT5 or B4GALT3 | -
(arm) | keratan sulfate I biosynthesis, precursor 21 + UDP-N-acetylglucosamine -> pmet_HMR_7356 | Golgi apparatus | - | B3GNT7 or B3GNT2 or B4GAT1 or QTGAL or B3GNT4 or B3GNT8 or B3GNT3 | -
(arm) | keratan sulfate I biosynthesis, precursor 22 + PAPS -> pmet_HMR_7357 | Golgi apparatus | - | CHST5 or CHST4 or CHST2 or CHST6 | -
(arm) | keratan sulfate I biosynthesis, precursor 23 + UDP-galactose -> pmet_HMR_7358 | Golgi apparatus | - | B4GALT1 or B4GALT2 or B4GALT5 or B4GALT3 | -
(arm) | keratan sulfate I biosynthesis, precursor 24 + UDP-N-acetylglucosamine -> pmet_HMR_7359 | Golgi apparatus | - | B3GNT7 or B3GNT2 or B4GAT1 or QTGAL or B3GNT4 or B3GNT8 or B3GNT3 | -
(arm) | keratan sulfate I biosynthesis, precursor 25 + PAPS -> pmet_HMR_7360 | Golgi apparatus | - | CHST5 or CHST4 or CHST2 or CHST6 | -
(arm) | keratan sulfate I biosynthesis, precursor 26 + UDP-galactose -> pmet_HMR_7361 | Golgi apparatus | - | B4GALT1 or B4GALT2 or B4GALT5 or B4GALT3 | -
(arm) | keratan sulfate I biosynthesis, precursor 27 + UDP-N-acetylglucosamine -> pmet_HMR_7362 | Golgi apparatus | - | B3GNT7 or B3GNT2 or B4GAT1 or QTGAL or B3GNT4 or B3GNT8 or B3GNT3 | -
(arm) | keratan sulfate I biosynthesis, precursor 28 + PAPS -> pmet_HMR_7363 | Golgi apparatus | - | CHST5 or CHST4 or CHST2 or CHST6 | -
(arm) | keratan sulfate I biosynthesis, precursor 29 + UDP-galactose -> pmet_HMR_7364 | Golgi apparatus | - | B4GALT1 or B4GALT2 or B4GALT5 or B4GALT3 | -
(arm) | keratan sulfate I biosynthesis, precursor 30 + UDP-N-acetylglucosamine -> pmet_HMR_7365 | Golgi apparatus | - | B3GNT7 or B3GNT2 or B4GAT1 or QTGAL or B3GNT4 or B3GNT8 or B3GNT3 | -
(arm) | keratan sulfate I biosynthesis, precursor 31 + PAPS -> pmet_HMR_7366 | Golgi apparatus | - | CHST5 or CHST4 or CHST2 or CHST6 | -
(arm) | keratan sulfate I biosynthesis, precursor 32 + UDP-galactose -> pmet_HMR_7367 | Golgi apparatus | - | B4GALT1 or B4GALT2 or B4GALT5 or B4GALT3 | -
(arm) | keratan sulfate I biosynthesis, precursor 33 + UDP-N-acetylglucosamine -> pmet_HMR_7368 | Golgi apparatus | - | B3GNT7 or B3GNT2 or B4GAT1 or QTGAL or B3GNT4 or B3GNT8 or B3GNT3 | -
(arm) | keratan sulfate I biosynthesis, precursor 34 + PAPS -> pmet_HMR_7369 | Golgi apparatus | - | CHST5 or CHST4 or CHST2 or CHST6 | -
(arm) | keratan sulfate I biosynthesis, precursor 35 + UDP-galactose -> pmet_HMR_7370 | Golgi apparatus | - | B4GALT1 or B4GALT2 or B4GALT5 or B4GALT3 | -
(arm) | keratan sulfate I biosynthesis, precursor 36 + PAPS -> pmet_HMR_7371 | Golgi apparatus | - | CHST3 or CHST7 or CHST1 | -
(arm) | CMP-N-acetylneuraminate + core 2 -> pmet_HMR_7442 | Golgi apparatus | - | ST3GAL1 or ST3GAL4 or ST3GAL2 | -
(arm) | keratan sulfate II biosynthesis, precursor 1 + UDP-galactose -> pmet_HMR_7443 | Golgi apparatus | - | B4GALT1 or B4GALT2 or B4GALT5 or B4GALT3 | -
(arm) | keratan sulfate II biosynthesis, precursor 2 + UDP-N-acetylglucosamine -> pmet_HMR_7444 | Golgi apparatus | - | B3GNT7 or B3GNT2 or B4GAT1 or QTGAL or B3GNT4 or B3GNT8 or B3GNT3 | -
(arm) | keratan sulfate II biosynthesis, precursor 3 + UDP-galactose -> pmet_HMR_7445 | Golgi apparatus | - | B4GALT1 or B4GALT2 or B4GALT5 or B4GALT3 | -
(arm) | keratan sulfate II biosynthesis, precursor 4 + UDP-N-acetylglucosamine -> pmet_HMR_7446 | Golgi apparatus | - | B3GNT7 or B3GNT2 or B4GAT1 or QTGAL or B3GNT4 or B3GNT8 or B3GNT3 | -
(arm) | keratan sulfate II biosynthesis, precursor 5 + PAPS -> pmet_HMR_7447 | Golgi apparatus | - | CHST5 or CHST4 or CHST2 or CHST6 | -
(arm) | keratan sulfate II biosynthesis, precursor 6 + UDP-galactose -> pmet_HMR_7448 | Golgi apparatus | - | B4GALT1 or B4GALT2 or B4GALT5 or B4GALT3 | -
(arm) | keratan sulfate II biosynthesis, precursor 7 + UDP-N-acetylglucosamine -> pmet_HMR_7449 | Golgi apparatus | - | B3GNT7 or B3GNT2 or B4GAT1 or QTGAL or B3GNT4 or B3GNT8 or B3GNT3 | -
(arm) | keratan sulfate II biosynthesis, precursor 8 + PAPS -> pmet_HMR_7450 | Golgi apparatus | - | CHST5 or CHST4 or CHST2 or CHST6 | -
(arm) | keratan sulfate II biosynthesis, precursor 9 + UDP-galactose -> pmet_HMR_7451 | Golgi apparatus | - | B4GALT1 or B4GALT2 or B4GALT5 or B4GALT3 | -
(arm) | keratan sulfate II biosynthesis, precursor 10 + PAPS -> pmet_HMR_7452 | Golgi apparatus | - | CHST3 or CHST7 or CHST1 | -
(arm) | core 4 + 2 UDP-galactose -> pmet_HMR_7471 | Golgi apparatus | - | B4GALT1 or B4GALT2 or B4GALT5 or B4GALT3 | -
(arm) | CMP-N-acetylneuraminate + keratan sulfate II (core 4-linked), biosynthesis, precursor 1 -> pmet_HMR_7472 | Golgi apparatus | - | ST3GAL1 or ST3GAL4 or ST3GAL2 | -
(arm) | keratan sulfate II (core 4-linked), biosynthesis, precursor 2 + UDP-N-acetylglucosamine -> pmet_HMR_7473 | Golgi apparatus | - | B3GNT7 or B3GNT2 or B4GAT1 or QTGAL or B3GNT4 or B3GNT8 or B3GNT3 | -
(arm) | keratan sulfate II (core 4-linked), biosynthesis, precursor 3 + UDP-galactose -> pmet_HMR_7474 | Golgi apparatus | - | B4GALT1 or B4GALT2 or B4GALT5 or B4GALT3 | -
(arm) | keratan sulfate II (core 4-linked), biosynthesis, precursor 4 + UDP-N-acetylglucosamine -> pmet_HMR_7475 | Golgi apparatus | - | B3GNT7 or B3GNT2 or B4GAT1 or QTGAL or B3GNT4 or B3GNT8 or B3GNT3 | -
(arm) | keratan sulfate II (core 4-linked), biosynthesis, precursor 5 + PAPS -> pmet_HMR_7476 | Golgi apparatus | - | CHST5 or CHST4 or CHST2 or CHST6 | -
(arm) | keratan sulfate II (core 4-linked), biosynthesis, precursor 6 + UDP-galactose -> pmet_HMR_7477 | Golgi apparatus | - | B4GALT1 or B4GALT2 or B4GALT5 or B4GALT3 | -
(arm) | keratan sulfate II (core 4-linked), biosynthesis, precursor 7 + UDP-N-acetylglucosamine -> pmet_HMR_7478 | Golgi apparatus | - | B3GNT7 or B3GNT2 or B4GAT1 or QTGAL or B3GNT4 or B3GNT8 or B3GNT3 | -
(arm) | keratan sulfate II (core 4-linked), biosynthesis, precursor 8 + PAPS -> pmet_HMR_7479 | Golgi apparatus | - | CHST5 or CHST4 or CHST2 or CHST6 | -
(arm) | keratan sulfate II (core 4-linked), biosynthesis, precursor 9 + UDP-galactose -> pmet_HMR_7480 | Golgi apparatus | - | B4GALT1 or B4GALT2 or B4GALT5 or B4GALT3 | -
(arm) | keratan sulfate II (core 4-linked), biosynthesis, precursor 10 + PAPS -> pmet_HMR_7481 | Golgi apparatus | - | CHST3 or CHST7 or CHST1 | -

Genes: ST3GAL4, ST3GAL3, B3GNT7, B3GNT2, B4GAT1, QTGAL, B3GNT4, B3GNT8, B3GNT3, B4GALT1, B4GALT2, B4GALT5, B4GALT3, CHST5, CHST4, CHST2, CHST6, CHST3, CHST7, CHST1, ST3GAL1, ST3GAL2

Subsystem: Keratan sulfate biosynthesis